iCN718 strain model 470.1867: Alanine and aspartate metabolism
Organism: Acinetobacter baumannii strain 470.1867
8 reactions and 10 genes.

- L-Alanine + ATP C10H12N5O13P3 + TRNA(Ala) <=> L-Alanyl-tRNA(Ala) + AMP C10H12N5O7P + Diphosphate in the cytosol. Alanyl-tRNA synthetase (EC 6.1.1.7), encoded by ABAYE2595.
- D-Aspartate <=> L-Aspartate in the cytosol. Aspartate racemase (EC 5.1.1.13), encoded by ABAYE1354.
- 2-Oxoglutarate + L-Aspartate <=> L-Glutamate + Oxaloacetate in the cytosol. Aspartate transaminase (EC 2.6.1.1), encoded by ABAYE0951.
- L-Aspartyl-tRNA(Asn) + ATP C10H12N5O13P3 + L-Glutamine + H2O <=> ADP C10H12N5O10P2 + L-Asparaginyl-tRNA(Asn) + L-Glutamate + H+ + Phosphate in the cytosol. Aspartyl-tRNA(Asn) amidotransferase (EC 6.3.5.6), encoded by gatB and ABAYE0698 and ABAYE0699.
- L-Aspartate + ATP C10H12N5O13P3 + TRNA(Asp) => AMP C10H12N5O7P + L-Aspartyl-tRNA(Asp) + Diphosphate in the cytosol. Aspartyl-tRNA synthetase (EC 6.1.1.12, 6.1.1.23), encoded by ABAYE0588.
- L-Aspartate + ATP C10H12N5O13P3 + L-Glutamine + H2O => AMP C10H12N5O7P + L-Asparagine + L-Glutamate + H+ + Diphosphate in the cytosol. Asparagine synthase (glutamine-hydrolysing) (EC 6.3.5.4), no gene assigned.
- L-Asparagine + H2O => L-Aspartate + Ammonium in the cytosol. L-asparaginase (EC 3.5.1.1, 3.5.1.38, 3.5.5.4), encoded by ABAYE3351 or ABAYE2188.
- L-Carnosine + H2O => Beta-Alanine + L-Histidine in the cytosol. Nalpha-(beta-alanyl)-L-histidine hydrolase IR, encoded by ABAYE1209.

Genes: ABAYE0951, ABAYE0588, ABAYE2595, ABAYE3351, ABAYE2188, ABAYE1354, gatB, ABAYE0698, ABAYE0699, ABAYE1209